AGORA2 Staphylococcus epidermidis 12142587: Ubiquinone and other terpenoid-quinone biosynthesis
Organism: Staphylococcus epidermidis 12142587
25 reactions and 11 genes.

reaction | equation | compartment | EC | gene rule | PMID
Chorismate pyruvate lyase | chorismate -> 4-hydroxybenzoate + Pyruvate | cytosol | 4.1.3.40 | - | -
Hydroxybenzoate octaprenyltransferase | 4-hydroxybenzoate + all-trans-Octaprenyl diphosphate -> 3-Octaprenyl-4-hydroxybenzoate + Diphosphate | cytosol | 2.5.1.39 | - | -
Octaprenyl-hydroxybenzoate decarboxylase | 3-Octaprenyl-4-hydroxybenzoate + H+ -> 2-Octaprenylphenol + CO2 | cytosol | 4.1.1.- | - | -
2-Octaprenylphenol hydroxylase (anaerobic) | 2-Octaprenylphenol + 2 ATP + 3 H2O + NAD+ -> 2-Octaprenyl-6-hydroxyphenol + 2 ADP + 3 H+ + NADH + 2 phosphate | cytosol | - | - | -
2-octaprenyl-6-hydroxyphenol methylase | 2-Octaprenyl-6-hydroxyphenol + S-Adenosyl-L-methionine -> 2-Octaprenyl-6-methoxyphenol + S-Adenosyl-L-homocysteine + H+ | cytosol | 2.1.1.222, 2.1.1.64 | - | -
2-octaprenyl-6-methoxyphenol hydroxylase (anaerobic) | 2-Octaprenyl-6-methoxyphenol + 2 ATP + 3 H2O + NAD+ -> 2-Octaprenyl-6-methoxy-1,4-benzoquinol + 2 ADP + 3 H+ + NADH + 2 phosphate | cytosol | 1.14.13.- | - | -
2-Octaprenyl-6-methoxy-benzoquinol methylase | 2-Octaprenyl-6-methoxy-1,4-benzoquinol + S-Adenosyl-L-methionine -> 2-Octaprenyl-3-methyl-6-methoxy- 1,4-benzoquinol + S-Adenosyl-L-homocysteine + H+ | cytosol | 2.1.1.201 | - | -
2-Octaprenyl-3-methyl-6-methoxy-1,4-benzoquinol hydroxylase (anaerobic) | 2-Octaprenyl-3-methyl-6-methoxy- 1,4-benzoquinol + 2 ATP + 3 H2O + NAD+ -> 2-Octaprenyl-3-methyl-5-hydroxy-6-methoxy-1,4-benzoquinol + 2 ADP + 3 H+ + NADH + 2 phosphate | cytosol | 1.14.13.- | - | -
3-Dimethylubiquinonol 3-methyltransferase | 2-Octaprenyl-3-methyl-5-hydroxy-6-methoxy-1,4-benzoquinol + S-Adenosyl-L-methionine -> S-Adenosyl-L-homocysteine + H+ + Ubiquinol-8 | cytosol | 2.1.1.64 | - | -
S-adenosylmethione,2-demthylmenaquinone methyltransferase (menaquinone 7) | S-Adenosyl-L-homocysteine + Menaquinol 7 + NADP+ -> 2-Demethylmenaquinone 7 + S-Adenosyl-L-methionine + NADPH | cytosol | - | - | -
1,4-dihydroxy-2-naphthoate polyprenyltransferase | 2-Demethylmenaquinone 7 + CO2 + NADH + Diphosphate -> 1,4-Dihydroxy-2-naphthoate + all-trans-Heptaprenyl diphosphate + NAD+ | cytosol | 2.5.1.74 | - | -
1,4-dihydroxy-2-naphthoate octaprenyltransferase (EC 2.5.1.74) | 1,4-Dihydroxy-2-naphthoate + Phytyl diphosphate <-> CO2 + Demethylphylloquinone + H+ + Diphosphate | cytosol | 2.5.1.74 | EQW00_RS08930 | -
1,4-dihydroxy-2-naphthoate octaprenyltransferase | 1,4-Dihydroxy-2-naphthoate + all-trans-Octaprenyl diphosphate -> 2-Demethylmenaquinone 8 + CO2 + H+ + Diphosphate | cytosol | - | 1235440.3.2287.peg | -
S-adenosylmethione:2-demthylmenaquinone methyltransferase (menaquinone 8) | 2-Demethylmenaquinone 8 + S-Adenosyl-L-methionine <-> S-Adenosyl-L-homocysteine + H+ + Menaquinone 8 | cytosol | - | 1235440.3.58.peg | -
1,4-dihydroxy-2-naphthoate octaprenyltransferase | 1,4-Dihydroxy-2-naphthoate + H+ + all-trans-Octaprenyl diphosphate -> 2-Demethylmenaquinol 8 + CO2 + Diphosphate | cytosol | 2.5.1.74 | EQW00_RS08930 | -
S-adenosylmethione:2-demthylmenaquinole methyltransferase (menaquinone 8) | 2-Demethylmenaquinol 8 + S-Adenosyl-L-methionine -> S-Adenosyl-L-homocysteine + H+ + Menaquinol 8 | cytosol | 2.1.1.163 | - | -
2 succinyl 6 hydroxy 2 4 cyclohexadiene 1 carboxylate synthase | 2-Oxoglutarate + H+ + Isochorismate <-> 2-Succinyl-6-hydroxy-2,4-cyclohexadiene-1-carboxylate + CO2 + Pyruvate | cytosol | 4.2.99.20, 2.2.1.9 | - | -
O-succinylbenzoate-CoA synthase | 2-Succinyl-6-hydroxy-2,4-cyclohexadiene-1-carboxylate -> H2O + o-Succinylbenzoate | cytosol | 4.2.1.- | 1235440.3.949.peg | -
o-succinylbenzoate-CoA ligase | ATP + CoA + o-Succinylbenzoate -> AMP + Diphosphate + O-Succinylbenzoyl-CoA | cytosol | 6.2.1.26 | 1235440.3.950.peg | -
1,4-dihydroxy-2-naphthoyl-CoA synthase | H+ + O-Succinylbenzoyl-CoA -> 1,4-Dihydroxy-2-naphthoyl-CoA + H2O | cytosol | - | C775_RS0111335 | -
1,4-dihydroxy-2-naphthoyl-CoA hydrolase | 1,4-Dihydroxy-2-naphthoyl-CoA + H2O -> CoA + 1,4-Dihydroxy-2-naphthoate + H+ | cytosol | - | 1235440.3.1766.peg | -
naphthoate synthase | O-Succinylbenzoyl-CoA -> CoA + 1,4-Dihydroxy-2-naphthoate | cytosol | 4.1.3.36 | 1235440.3.2283.peg | -
isochorismate synthase | chorismate <-> Isochorismate | cytosol | 5.4.99.6 | 1235440.3.2286.peg | -
2-succinyl-5-enolpyruvyl-6-hydroxy-3-cyclohexene-1-carboxylic-acid synthase | 2-Oxoglutarate + H+ + Isochorismate -> 2-Succinyl-5-enolpyruvyl-6-hydroxy-3-cyclohexene-1-carboxylate + CO2 | cytosol | 2.2.1.9 | 1235440.3.2285.peg | -
2-succinyl-6-hydroxy-2,4-cyclohexadiene-1-carboxylate synthase | 2-Succinyl-5-enolpyruvyl-6-hydroxy-3-cyclohexene-1-carboxylate -> 2-Succinyl-6-hydroxy-2,4-cyclohexadiene-1-carboxylate + Pyruvate | cytosol | 4.2.99.20 | 1235440.3.2284.peg | -